Pathway: Nucleotide metabolism - Tepidanaerobacter acetatoxydans Re1
KEGG pathway tep01232
Organism: Tepidanaerobacter acetatoxydans Re1 (Prokaryotes > Bacteria > Clostridia > Tepidanaerobacter)
The steps and any description are KEGG's general ones. This genome's genes are matched to them by orthology.
Only part of this genome's gene assignments is listed here.
Class: Pathway map

Pyrimidine deoxyribonucleotide biosynthesis, UDP => dTTP (module M00938, partly present)
1. UDP <=> dUDP. dUDP + Thioredoxin disulfide + H2O <=> Thioredoxin + UDP (R02018, EC 1.17.4.1). Catalysed by ribonucleoside-diphosphate reductase alpha chain: TepRe1_2195.
2. dUDP <=> dUTP. Reaction R02331.
3. dUTP => dUMP. dUTP + H2O <=> dUMP + Diphosphate (R02100, EC 3.6.1.23). Catalysed by dUTP diphosphatase: TepRe1_1279.
4. dUMP => dTMP. 5,10-Methylenetetrahydrofolate + dUMP + NADPH + H+ <=> Tetrahydrofolate + dTMP + NADP+ (R06613, EC 2.1.1.148). Catalysed by thymidylate synthase (FAD): TepRe1_2170.
5. dTMP => dTDP. ATP + dTMP <=> ADP + dTDP (R02094, EC 2.7.4.9). Catalysed by dTMP kinase: TepRe1_0010.
6. dTDP <=> dTTP. Reaction R02093.

Pyrimidine ribonucleotide biosynthesis, UMP => UDP/UTP,CDP/CTP (module M00052, partly present)
1. UMP <=> UDP. ATP + UMP <=> ADP + UDP (R00158, EC 2.7.4.22). Catalysed by uridylate kinase: TepRe1_1256.
2. UDP <=> UTP. Reaction R00156.
3. UTP => CTP. ATP + UTP + Ammonia <=> ADP + Orthophosphate + CTP (R00571, EC 6.3.4.2). Catalysed by CTP synthase: TepRe1_2458. Alternatively: ATP + UTP + L-Glutamine + H2O <=> ADP + Orthophosphate + CTP + L-Glutamate (R00573, EC 6.3.4.2). Catalysed by CTP synthase: TepRe1_2458.
4. CTP <=> CDP. Reaction R00570.

Guanine ribonucleotide degradation, GMP => Urate (module M00959, partly present)
1. GMP => Guanosine. GMP + H2O <=> Guanosine + Orthophosphate (R01227, EC 3.1.3.5). Catalysed by 5'/3'-nucleotidase: TepRe1_1333.
2. Guanosine <=> Guanine. Guanosine + Orthophosphate <=> Guanine + alpha-D-Ribose 1-phosphate (R02147, EC 2.4.2.1). Catalysed by purine-nucleoside phosphorylase: TepRe1_1990.
3. Guanine => Xanthine. Reaction R01676.
4. Xanthine => Urate. Reaction R02103 or R02107.

Further reactions
- ADP => dADP. dADP + Thioredoxin disulfide + H2O <=> Thioredoxin + ADP (R02017, EC 1.17.4.1). Catalysed by ribonucleoside-diphosphate reductase alpha chain: TepRe1_2195.
- GDP => dGDP. dGDP + Thioredoxin disulfide + H2O <=> GDP + Thioredoxin (R02019, EC 1.17.4.1). Catalysed by ribonucleoside-diphosphate reductase alpha chain: TepRe1_2195.
- CDP => dCDP. dCDP + Thioredoxin disulfide + H2O <=> Thioredoxin + CDP (R02024, EC 1.17.4.1). Catalysed by ribonucleoside-diphosphate reductase alpha chain: TepRe1_2195.
- IMP => Inosine. IMP + H2O <=> Inosine + Orthophosphate (R01126, EC 3.1.3.5). Catalysed by 5'/3'-nucleotidase: TepRe1_1333.
- AMP => Adenosine. AMP + H2O <=> Adenosine + Orthophosphate (R00183, EC 3.1.3.5). Catalysed by 5'/3'-nucleotidase: TepRe1_1333.
- Inosine <=> Hypoxanthine. Inosine + Orthophosphate <=> Hypoxanthine + alpha-D-Ribose 1-phosphate (R01863, EC 2.4.2.1). Catalysed by purine-nucleoside phosphorylase: TepRe1_1990.
- AMP <=> ADP. ATP + AMP <=> 2 ADP (R00127, EC 2.7.4.3). Catalysed by adenylate kinase: TepRe1_0209.
- dGMP => Deoxyguanosine. dGMP + H2O <=> Deoxyguanosine + Orthophosphate (R01968, EC 3.1.3.5). Catalysed by 5'/3'-nucleotidase: TepRe1_1333.
- Deoxyguanosine <=> Guanine. Deoxyguanosine + Orthophosphate <=> Guanine + 2-Deoxy-D-ribose 1-phosphate (R01969, EC 2.4.2.1). Catalysed by purine-nucleoside phosphorylase: TepRe1_1990.
- Uracil => UMP. UMP + Diphosphate <=> Uracil + 5-Phospho-alpha-D-ribose 1-diphosphate (R00966, EC 2.4.2.9). Catalysed by uracil phosphoribosyltransferase: TepRe1_2110; pyrimidine operon attenuation protein / uracil phosphoribosyltransferase: TepRe1_1476.
- UMP => Uridine. UMP + H2O <=> Uridine + Orthophosphate (R00963, EC 3.1.3.5). Catalysed by 5'/3'-nucleotidase: TepRe1_1333.
- Uridine => UMP. ATP + Uridine <=> ADP + UMP (R00964, EC 2.7.1.48). Catalysed by uridine kinase: TepRe1_0807.
- Uridine => UMP. GTP + Uridine <=> GDP + UMP (R00968, EC 2.7.1.48). Catalysed by uridine kinase: TepRe1_0807.
- Uridine <=> Uracil. Uridine + Orthophosphate <=> Uracil + alpha-D-Ribose 1-phosphate (R01876, EC 2.4.2.2). Catalysed by pyrimidine-nucleoside phosphorylase: TepRe1_1992.
- CMP => Cytidine. CMP + H2O <=> Cytidine + Orthophosphate (R00511, EC 3.1.3.5). Catalysed by 5'/3'-nucleotidase: TepRe1_1333.
- Cytidine => CMP. ATP + Cytidine <=> ADP + CMP (R00513, EC 2.7.1.48). Catalysed by uridine kinase: TepRe1_0807.
- CMP <=> CDP. ATP + CMP <=> ADP + CDP (R00512, EC 2.7.4.25). Catalysed by CMP/dCMP kinase: TepRe1_1344.
- Cytidine => CMP. GTP + Cytidine <=> GDP + CMP (R00517, EC 2.7.1.48). Catalysed by uridine kinase: TepRe1_0807.
- Cytidine => Uridine. Cytidine + H2O <=> Uridine + Ammonia (R01878, EC 3.5.4.5). Catalysed by cytidine deaminase: TepRe1_1993.
- Cytidine <=> Cytosine. Cytidine + Orthophosphate <=> Cytosine + alpha-D-Ribose 1-phosphate (R02296, EC 2.4.2.2). Catalysed by pyrimidine-nucleoside phosphorylase: TepRe1_1992.
- dCMP => dUMP. dCMP + H2O <=> dUMP + Ammonia (R01663, EC 3.5.4.12). Catalysed by dCMP deaminase: TepRe1_2102.
- dUMP => dUDP. ATP + dUMP <=> ADP + dUDP (R02098, EC 2.7.4.9). Catalysed by dTMP kinase: TepRe1_0010.
- dUMP => Deoxyuridine. dUMP + H2O <=> Deoxyuridine + Orthophosphate (R02102, EC 3.1.3.5). Catalysed by 5'/3'-nucleotidase: TepRe1_1333.
- Deoxyuridine => dUMP. ATP + Deoxyuridine <=> ADP + dUMP (R02099, EC 2.7.1.21). Catalysed by thymidine kinase: TepRe1_2194.
- dCMP => Deoxycytidine. dCMP + H2O <=> Deoxycytidine + Orthophosphate (R01664, EC 3.1.3.5). Catalysed by 5'/3'-nucleotidase: TepRe1_1333.
- dCMP <=> dCDP. ATP + dCMP <=> ADP + dCDP (R01665, EC 2.7.4.25). Catalysed by CMP/dCMP kinase: TepRe1_1344.
- Deoxycytidine => Deoxyuridine. Deoxycytidine + H2O <=> Deoxyuridine + Ammonia (R02485, EC 3.5.4.5). Catalysed by cytidine deaminase: TepRe1_1993.
- dTMP => Thymidine. dTMP + H2O <=> Thymidine + Orthophosphate (R01569, EC 3.1.3.5). Catalysed by 5'/3'-nucleotidase: TepRe1_1333.
- Thymidine => dTMP. ATP + Thymidine <=> ADP + dTMP (R01567, EC 2.7.1.21). Catalysed by thymidine kinase: TepRe1_2194.
- Thymidine <=> Thymine. Thymidine + Orthophosphate <=> Thymine + 2-Deoxy-D-ribose 1-phosphate (R01570, EC 2.4.2.2). Catalysed by pyrimidine-nucleoside phosphorylase: TepRe1_1992.
- dTTP => dTMP. dTTP + H2O <=> dTMP + Diphosphate (R11323, EC 3.6.1.9, 3.6.1.-). Catalysed by nucleoside triphosphate diphosphatase: TepRe1_0172; nucleoside triphosphate pyrophosphatase: TepRe1_1541.
- Adenosine <=> Adenine. Adenosine + Orthophosphate <=> Adenine + alpha-D-Ribose 1-phosphate (R01561, EC 2.4.2.1). Catalysed by purine-nucleoside phosphorylase: TepRe1_1990.
- Xanthosine 5'-phosphate => Xanthosine. Xanthosine 5'-phosphate + H2O <=> Xanthosine + Orthophosphate (R02719, EC 3.1.3.5). Catalysed by 5'/3'-nucleotidase: TepRe1_1333.
- Xanthosine <=> Xanthine. Xanthosine + Orthophosphate <=> Xanthine + alpha-D-Ribose 1-phosphate (R02297, EC 2.4.2.1). Catalysed by purine-nucleoside phosphorylase: TepRe1_1990.
- ATP => ADP. ATP + H2O <=> ADP + Orthophosphate (R00086, EC 3.6.1.15). Catalysed by nucleoside-triphosphatase: TepRe1_0422.
- ATP => AMP. ATP + H2O <=> AMP + Diphosphate (R00087, EC 3.6.1.9). Catalysed by nucleoside triphosphate diphosphatase: TepRe1_0172.
- ATP => dATP. ATP + Formate <=> dATP + CO2 + H2O (R11634, EC 1.1.98.6). Catalysed by ribonucleoside-triphosphate reductase (formate): TepRe1_1947.
- GTP => GMP. GTP + H2O <=> GMP + Diphosphate (R00426, EC 3.6.1.9). Catalysed by nucleoside triphosphate diphosphatase: TepRe1_0172.
- GTP => dGTP. GTP + Formate <=> dGTP + CO2 + H2O (R11633, EC 1.1.98.6). Catalysed by ribonucleoside-triphosphate reductase (formate): TepRe1_1947.
- UTP => UMP. UTP + H2O <=> UMP + Diphosphate (R00662, EC 3.6.1.9, 3.6.1.-). Catalysed by nucleoside triphosphate diphosphatase: TepRe1_0172; nucleoside triphosphate pyrophosphatase: TepRe1_1541.
- UTP => dUTP. UTP + Formate <=> dUTP + CO2 + H2O (R11635, EC 1.1.98.6). Catalysed by ribonucleoside-triphosphate reductase (formate): TepRe1_1947.
- CTP => CMP. CTP + H2O <=> CMP + Diphosphate (R00515, EC 3.6.1.9, 3.6.1.-). Catalysed by nucleoside triphosphate diphosphatase: TepRe1_0172; nucleoside triphosphate pyrophosphatase: TepRe1_1541.
- CTP => dCTP. CTP + Formate <=> dCTP + CO2 + H2O (R11636, EC 1.1.98.6). Catalysed by ribonucleoside-triphosphate reductase (formate): TepRe1_1947.
- 2'-Deoxyinosine 5'-phosphate => Deoxyinosine. 2'-Deoxyinosine 5'-phosphate + H2O <=> Deoxyinosine + Orthophosphate (R12958, EC 3.1.3.5). Catalysed by 5'/3'-nucleotidase: TepRe1_1333.
- Deoxyinosine <=> Hypoxanthine. Deoxyinosine + Orthophosphate <=> Hypoxanthine + 2-Deoxy-D-ribose 1-phosphate (R02748, EC 2.4.2.1). Catalysed by purine-nucleoside phosphorylase: TepRe1_1990.
- dAMP <=> dADP. ATP + dAMP <=> ADP + dADP (R01547, EC 2.7.4.3). Catalysed by adenylate kinase: TepRe1_0209.
- dAMP => Deoxyadenosine. dAMP + H2O <=> Deoxyadenosine + Orthophosphate (R02088, EC 3.1.3.5). Catalysed by 5'/3'-nucleotidase: TepRe1_1333.
- Deoxyadenosine <=> Adenine. Deoxyadenosine + Orthophosphate <=> Adenine + 2-Deoxy-D-ribose 1-phosphate (R02557, EC 2.4.2.1). Catalysed by purine-nucleoside phosphorylase: TepRe1_1990.
